Cardiolipin Biosynthesis CL(10:0/12:0/15:1(11Z)/23:1(9Z)) (SMP0002992, PW003790)

Organism: Saccharomyces cerevisiae
Category: Metabolite Pathway / Metabolic

Reactions and transport:
1. Hydrogen Ion + Glycerone phosphate + NADPH => NADP + Glycerol 3-phosphate
2. (2E)-Hexadecenoyl-CoA + Glycerol 3-phosphate => Coenzyme A + 1-palmitoylglycerol 3-phosphate; enzyme: Glycerol-3-phosphate O-acyltransferase (GPT2, SCT1)
3. Palmityl-CoA + 1-palmitoylglycerol 3-phosphate => Coenzyme A + PA(10:0/12:0); enzyme: oleoyl-CoA: lysophosphatidate acyltransferase (LOA1, ALE1, TGL4, SLC1, TGL5)
4. Transport: PA(10:0/12:0) [Endoplasmic Reticulum] => PA(10:0/12:0) [Mitochondrial Outer Membrane]; transporter: ERMES COMPLEX (MMM1, MDM12, MDM10, MDM34)
5. Transport: PA(10:0/12:0) [Mitochondrial Outer Membrane] => PA(10:0/12:0) [Inner Membrane]; transporter: Ups1/Mdm35p heterodimer (UPS1, MDM35)
6. PA(10:0/12:0) + Cytidine triphosphate + Hydrogen Ion => CDP-DG(10:0/12:0) + Pyrophosphate; enzyme: Phosphatidate cytidylyltransferase (CDS1, TAM41); EC 2.7.7.41
7. CDP-DG(10:0/12:0) + Glycerol 3-phosphate => Cytidine monophosphate + PGP(16:0/16:0) + Hydrogen Ion; enzyme: CDP-diacylglycerol--glycerol-3-phosphate 3-phosphatidyltransferase (PGS1); EC 2.7.8.5
8. Water + PGP(16:0/16:0) => PG(16:0/16:0) + Phosphate; enzyme: Phosphatidylglycerophosphatase GEP4, mitochondrial (GEP4); EC 3.1.3.27
9. PG(16:0/16:0) + CDP-DG(15:1(11Z)/23:1(9Z)) => Cytidine monophosphate + Hydrogen Ion + CL(10:0/12:0/15:1(11Z)/23:1(9Z)); enzyme: Cardiolipin synthase (CMP-forming) (CRD1); EC 2.7.8.41
10. CL(10:0/12:0/15:1(11Z)/23:1(9Z)) => CL(10:0/12:0/15:1(11Z)/23:1(9Z)) (the change is not specified)
11. CL(10:0/12:0/15:1(11Z)/23:1(9Z)) => 1-MLCL(0:0/16:0/16:0/16:0); enzyme: lipase Cldp1 (CENPK1137D_3078)
12. 1-MLCL(0:0/16:0/16:0/16:0) => 2-MLCL(16:0/16:0/16:0/0:0)
13. 2-MLCL(16:0/16:0/16:0/0:0) => 2-MLCL(16:0/16:0/16:0/0:0) (the change is not specified)
14. 2-MLCL(16:0/16:0/16:0/0:0) => CL(10:0/12:0/15:1(11Z)/23:1(9Z)); enzyme: transacylase Taz1p (CENPK1137D_1833)

Proteins:
Glycerol-3-phosphate O-acyltransferase 2 (GPT2, P36148); Glycerol-3-phosphate O-acyltransferase 1 (SCT1, P32784); acyl-CoA:lyso-phospholipid acyltransferase (ALE1, Q08548); Probable 1-acyl-sn-glycerol-3-phosphate acyltransferase (SLC1, P33333); Lipase 4 (TGL4, P36165); Lysophosphatidic acid:oleoyl-CoA acyltransferase 1 (LOA1, Q06508); Lipase 5 (TGL5, Q12043); CDP-diacylglycerol--glycerol-3-phosphate 3-phosphatidyltransferase (PGS1, P25578); Phosphatidate cytidylyltransferase, mitochondrial (TAM41, P53230); Phosphatidylglycerophosphatase GEP4, mitochondrial (GEP4, P38812); Protein UPS1, mitochondrial (UPS1, Q05776); Mitochondrial distribution and morphology protein 34 (MDM34, P53083); Phosphatidate cytidylyltransferase (CDS1, P38221); Mitochondrial distribution and morphology protein 35 (MDM35, O60200); Maintenance of mitochondrial morphology protein 1 (MMM1, P41800); Mitochondrial distribution and morphology protein 10 (MDM10, P18409); Mitochondrial distribution and morphology protein 12 (MDM12, Q92328); Cardiolipin synthase (CMP-forming) (CRD1, Q07560); lipase Cldp1 (CENPK1137D_3078, N1P9W4); transacylase Taz1p (CENPK1137D_1833, N1NWI7)

Metabolites:
(2E)-Hexadecenoyl-CoA; 1-MLCL(0:0/16:0/16:0/16:0); 1-palmitoylglycerol 3-phosphate; 2-MLCL(16:0/16:0/16:0/0:0); CDP-DG(10:0/12:0); CDP-DG(15:1(11Z)/23:1(9Z)); CL(10:0/12:0/15:1(11Z)/23:1(9Z)); Coenzyme A; Cytidine monophosphate; Cytidine triphosphate; Glycerol 3-phosphate; Glycerone phosphate; Hydrogen Ion; NADP; NADPH; PA(10:0/12:0); PG(16:0/16:0); PGP(16:0/16:0); Palmityl-CoA; Phosphate; Pyrophosphate; Water

Description:
The biosynthesis of cardiolipin (CL) begins in the endoplasmic reticulum. Glycerone phosphate interacts with an NADPH resulting in the release of NADP and glycerol 3-phosphate. Glycerol 3-phosphate reacts with glycerol-3-phosphate O-acyltransferase resulting in the release of 1-acyl-sn-glycerol 3-phosphate (lysophosphatidic acid or LysoPA). The resulting compound reacts with an acyl-CoA via lysophosphatidate acyltransferase, resulting in the release of a phosphatidic acid (PA or 1,2-diacyl-sn-glycerol 3-phosphate). Phosphatidic acid is transported to the mitochondrial outer membrane. Once in, it gets transported into the mitochondrial inner membrane. The phosphatidic acid reacts with cytidine triphosphate through a phosphatidate cytidyltransferase resulting in the release of a CDP-diacylglycerol (CDP-DG). The resulting compound reacts with a glycerol 3-phosphate through a CDP-diacylglycerol-glycerol-3-phosphate 3-phosphatidyltransferase resulting in the release of cytidine monophosphate and phosphatidylglycerophosphate (PGP). PGP reacts with phosphatidylglycerophosphatase GEP4 resulting in the release of phosphatidylglycerol (PG). PG reacts with a CDP-DG through a cardiolipin synthase resulting in the release of CL and cytidine monophosphate. Cardiolipin remodelling begins with the removal of an acyl chain to form 1-monolysocardiolipin (1-MLCL) via the lipase Cld1p. This is followed by the enzyme Taz1p transferring an acyl chain from a phospholipid (e.g. phosphatidylcholine) to reform cardiolipin.

References:
PMID 8196651, PMID 7961476, PMID 15210723, PMID 7476212, PMID 8789261, PMID 9169874, PMID 11544256, PMID 8196765, PMID 24374639, PMID 7608137, PMID 1332308, PMID 8972579, PMID 8203164